SRR9275431.asm1 (Gibbons-Lab/2021_microbiome_course_data): Aromatic Compounds Degradation, B Ketoadipate pathway
Organism: an organism or community that the file does not name
5 reactions.
The model file names no subsystems; reactions are grouped by the subsystem or pathway that their identifiers have in BiGG, VMH, KEGG or MetaCyc, so a group may be only a fragment of its pathway.

1. Dehydroshikimate dehydratase (DHSKDH), EC 4.2.1.118
   3-Dehydroshikimate → 3,4-Dihydroxybenzoate + H2O  (cytosol)

2. Protocatechuate 3 4 dioxygenase (PCADYOX), EC 1.13.11.3
   3,4-Dihydroxybenzoate + O2 → Cis,cis-Butadiene-1,2,4-tricarboxylate + 2 H+  (cytosol)

3. 3 carboxy cis cis muconate cycloisomerase (MUCCY_kt), EC 5.5.1.2
   Cis,cis-Butadiene-1,2,4-tricarboxylate + H+ → 4-Carboxymuconolactone  (cytosol)

4. 3-oxoadipate enol-lactone hydrolase (OXOAEL), EC 3.1.1.24
   5-Oxo-4,5-dihydrofuran-2-acetate + H2O → 3-Oxoadipate + H+  (cytosol)

5. 3-oxoadipate CoA-transferase (3OADPCOAT), EC 2.8.3.6
   3-Oxoadipate + Succinyl-CoA → 3-Oxoadipyl-CoA + Succinate  (cytosol)